One subsystem of Lahtvee2016 - Automatically generated model for S. cerevisiae - etoh60_2 (BioModels MODEL1511100007), a genome-scale metabolic model of Saccharomyces cerevisiae: 4 reactions.

reaction | equation | compartment | EC | gene rule | PMID
Trehalose-6-phosphate synthase | UDP-glucose + alpha-D-glucose 6-phosphate <=> alpha,alpha'-trehalose 6-phosphate + UDP | cytosol | 2.4.1.15 | - | -
Trehalose-phosphatase | alpha,alpha'-trehalose 6-phosphate + H2O <=> alpha,alpha-trehalose + phosphate | cytosol | 3.1.3.12 | - | -
Vacuolar acid trehalase | alpha,alpha-trehalose + H2O => 2 alpha-D-glucose | cytosol | 3.2.1.28 | - | -
Trehalose synthase complex regulatory subunit TPS3 | UDP-glucose + alpha-D-glucose 6-phosphate => alpha,alpha'-trehalose 6-phosphate + UDP | cytosol | 2.4.1.15 | - | -

Subsystem: Trehalose metabolism